bin_026 (David-Lee86/min-com-choc): D-glucarate degradation I
Organism: an organism or community that the file does not name
4 reactions and 8 genes.

- D-glucarate -> 5-dehydro-4-deoxy-D-glucarate + H2O in the cytosol. D-Glucarate hydro-lyase, encoded by (bin_026_contig312_10998_11819_-) or (bin_026_contig312_12967_13206_-) or (bin_026_contig312_10480_10998_-) or (bin_026_contig312_11903_12970_-).
- 5-dehydro-4-deoxy-D-glucarate <-> pyruvate + tartronate semialdehyde in the cytosol. 5-Dehydro-4-deoxy-D-glucarate tartronate-semialdehyde-lyase, encoded by bin_026_contig312_9630_10355_-.
- tartronate semialdehyde + NAD(P)H + H+ -> D-glycerate + NAD(P)+ in the cytosol. (R)-Glycerate:NAD+ oxidoreductase, encoded by (bin_026_contig395_2705_2845_+) or (bin_026_contig312_8420_8848_-).
- D-glycerate + ATP -> H+ + 2-phospho-D-glycerate + ADP in the cytosol. glycerate kinase, encoded by bin_026_contig312_7100_8242_-.

Genes: bin_026_contig312_9630_10355_-, bin_026_contig395_2705_2845_+, bin_026_contig312_8420_8848_-, bin_026_contig312_10998_11819_-, bin_026_contig312_12967_13206_-, bin_026_contig312_10480_10998_-, bin_026_contig312_11903_12970_-, bin_026_contig312_7100_8242_-